Cardiolipin Biosynthesis CL(16:1(9Z)/16:1(9Z)/18:0/20:3(11Z,14Z,17Z)) (SMP0284081)

Organism: Mus musculus
Category: Metabolite Pathway / Metabolic

Summary:
Cardiolipin (CL) is an important component of the inner mitochondrial membrane where it constitutes about 20% of the total lipid composition. It is essential for the optimal function of numerous enzymes that are involved in mitochondrial energy metabolism (Wikipedia). Cardiolipin biosynthesis occurs mainly in the mitochondria, but there also exists an alternative synthesis route for CDP-diacylglycerol that takes place in the endoplasmic reticulum. This second route may supplement this pathway. All membrane-localized enzymes are coloured dark green in the image. First, dihydroxyacetone phosphate (or glycerone phosphate) from glycolysis is used by the cytosolic enzyme glycerol-3-phosphate dehydrogenase [NAD(+)] to synthesize sn-glycerol 3-phosphate. Second, the mitochondrial outer membrane enzyme glycerol-3-phosphate acyltransferase esterifies an acyl-group to the sn-1 position of sn-glycerol 3-phosphate to form 1-acyl-sn-glycerol 3-phosphate (lysophosphatidic acid or LPA). Third, the enzyme 1-acyl-sn-glycerol-3-phosphate acyltransferase converts LPA into phosphatidic acid (PA or 1,2-diacyl-sn-glycerol 3-phosphate) by esterifying an acyl-group to the sn-2 position of the glycerol backbone. PA is then transferred to the inner mitochondrial membrane to continue cardiolipin synthesis. Fourth, magnesium-dependent phosphatidate cytidylyltransferase catalyzes the conversion of PA into CDP-diacylglycerol. Fifth, CDP-diacylglycerol--glycerol-3-phosphate 3-phosphatidyltransferase synthesizes phosphatidylglycerophosphate (PGP). Sixth, phosphatidylglycerophosphatase and protein-tyrosine phosphatase dephosphorylates PGP to form phosphatidylglycerol (PG). Last, cardiolipin synthase catalyzes the synthesis of cardiolipin by transferring a phosphatidyl group from a second CDP-diacylglycerol to PG. It requires a divalent metal cation cofactor.

Reactions among these elements:
1. Dihydroxyacetone phosphate + NADH => Glycerol 3-phosphate + NAD; catalysed by Glycerol-3-phosphate dehydrogenase [NAD(+)], cytoplasmic (Gpd1)
2. Palmitoleyl-CoA + Glycerol 3-phosphate => Coenzyme A + LysoPA(16:1(9Z)/0:0); catalysed by Glycerol-3-phosphate acyltransferase (Gpam), glycerol-3-phosphate acyltransferase
3. LysoPA(16:1(9Z)/0:0) + Palmitoleyl-CoA => PA(16:1(9Z)/16:1(9Z)) + Coenzyme A; catalysed by 1-Acyl-sn-glycerol-3-phosphate acyltransferase epsilon (Agpat5)
4. Cytidine triphosphate + PA(16:1(9Z)/16:1(9Z)) => Pyrophosphate + CDP-DG(16:1(9Z)/16:1(9Z)); catalysed by Phosphatidate cytidylyltransferase 2 (Cds2)
5. CDP-DG(16:1(9Z)/16:1(9Z)) + Glycerol 3-phosphate => PGP(16:1(9Z)/16:1(9Z)) + Cytidine monophosphate; catalysed by CDP-diacylglycerol--glycerol-3-phosphate 3-phosphatidyltransferase, mitochondrial (Pgs1)

Proteins:
Glycerol-3-phosphate dehydrogenase [NAD(+)], cytoplasmic (Gpd1, P13707); Glycerol-3-phosphate dehydrogenase [NAD(+)], cytoplasmic (Gpd1, Q5DTS5); 1-Acyl-sn-glycerol-3-phosphate acyltransferase epsilon (Agpat5, Q9D1E8); 1-acyl-sn-glycerol-3-phosphate acyltransferase epsilon (Agpat5, Q8CGN6); Phosphatidate cytidylyltransferase 2 (Cds2, Q99L43); Phosphatidate cytidylyltransferase 2 (Cds2, Q6NSU1); CDP-diacylglycerol--glycerol-3-phosphate 3-phosphatidyltransferase, mitochondrial (Pgs1, Q8BHF7); CDP-diacylglycerol--glycerol-3-phosphate 3-phosphatidyltransferase, mitochondrial (Pgs1, Q8R4R7); Phosphatidylglycerophosphatase and protein-tyrosine phosphatase 1 (Ptpmt1, Q66GT5); Phosphatidylglycerophosphatase and protein-tyrosine phosphatase 1 (Ptpmt1, Q9D622); Glycerol-3-phosphate acyltransferase; Cardiolipin synthase

Genes in the diagram:
Gpam, Crls1

Metabolites:
CDP-DG(16:1(9Z)/16:1(9Z)); Coenzyme A; Cytidine monophosphate; Cytidine triphosphate; Dihydroxyacetone phosphate; Glycerol 3-phosphate; Hydrogen Ion; LysoPA(16:1(9Z)/0:0); NAD; NADH; PA(16:1(9Z)/16:1(9Z)); Palmitoleyl-CoA; PG(16:0/16:0); PGP(16:1(9Z)/16:1(9Z)); Phosphate; Pyrophosphate; Water

References:
PMID 3027100, PMID 3755721, PMID 3015943, PMID 1721057, PMID 16682971, PMID 16141072